One subsystem of Path2Models BMID000000142077, a genome-scale metabolic model of Clostridium saccharoperbutylacetonicum N1-4(HMT): 1 reaction and 8 genes.
The model assigns no subsystems; reactions are grouped by the KEGG pathway of their KEGG reaction, so a group may be only a fragment of its pathway. Arrows are two-way because the pipeline did not curate directions.

- sedoheptulose 7-phosphate(2-) + 1-deoxy-1-imino-D-erythrose 4-phosphate <=> 3-amino-3-deoxy-D-fructose 6-phosphate + D-ribose 5-phosphate in the intracellular. sedoheptulose-7-phosphate:D-glyceraldehyde-3-phosphate glycolaldehydetransferase (EC 2.2.1.-, 2.2.1.1), encoded by Cspa_c23580 or Cspa_c43450 or Cspa_c43460 or Cspa_c46850 or Cspa_c48330 or Cspa_c48340 or Cspa_c55240 or Cspa_c55250. KEGG R06590.

Genes: Cspa_c23580, Cspa_c43450, Cspa_c43460, Cspa_c46850, Cspa_c48330, Cspa_c48340, Cspa_c55240, Cspa_c55250

Subsystem: Biosynthesis of ansamycins